One subsystem of 28135.5 (emmamglass/Bacterial_Pathogens_GENRE_Database), a genome-scale metabolic model of Segatella oris: 44 reactions and 22 genes.
The model file names no subsystems; reactions are grouped by the subsystem or pathway that their identifiers have in BiGG, VMH, KEGG or MetaCyc, so a group may be only a fragment of its pathway.
The model names genes by KEGG entries, such as poc:NCTC13071_01094. These are probably homologs, not this organism's own genes.

- Palmitate + ATP + CoA → Palmitoyl-CoA + PPi + AMP + H+ in the cytosol. Acyl-Coenzyme A Ligase (EC 6.2.1.3), encoded by poc:NCTC13071_01094 or poc:NCTC13071_01801 or bgm:CAL15_20670 or cdy:F3K33_18190 or poc:NCTC13071_02566 or poc:NCTC13071_01802 or ipo:Ilyop_2170.
- (R)-3-Hydroxyoctanoyl-[acyl-carrier protein] ⇌ (2E)-Octenoyl-[acp] + H2O in the cytosol. Fatty-Acid Synthase (EC 2.3.1.85, 2.3.1.86, 4.2.1.58), encoded by poc:NCTC13071_01547 or poc:NCTC13071_01083 or lan:Lacal_2075.
- NADPH + H+ + (2E)-Octenoyl-[acp] ⇌ NADP + Octanoyl-ACP in the cytosol. Enoyl-[Acyl-Carrier-Protein] Reductase (Nadph) (N-C8:0) (EC 1.3.1.10, 1.3.1.39, 2.3.1.85), encoded by poc:NCTC13071_00257.
- Octanoyl-ACP + Malonyl-acyl-carrierprotein- ⇌ 3-oxodecanoyl-acp + CO2 + ACP in the cytosol. 3-oxo-decanoyl-[acyl-carrier protein] synthase (EC 2.3.1.179, 2.3.1.180, 2.3.1.41), encoded by poc:NCTC13071_00563 or poc:NCTC13071_01070 or pje:CRM71_11840 or aok:A3BBH6_12050 or poc:NCTC13071_01080.
- NADP + (R)-3-Hydroxydecanoyl-[acyl-carrier protein] ⇌ NADPH + H+ + 3-oxodecanoyl-acp in the cytosol. (3R)-3-Hydroxydecanoyl-[acyl-carrier-protein]:NADP+ oxidoreductase (EC 1.1.1.100, 2.3.1.85, 2.3.1.86), encoded by poc:NCTC13071_02106 or svc:STVA_45890 or sald:FVA74_12590 or poc:NCTC13071_01069.
- Butyryl-ACP + Malonyl-acyl-carrierprotein- ⇌ 3-Oxohexanoyl-[acp] + CO2 + ACP in the cytosol. 3-oxo-hexanoyl-[acyl-carrier protein] synthase (EC 2.3.1.179, 2.3.1.180, 2.3.1.41), encoded by poc:NCTC13071_00563 or poc:NCTC13071_01070 or pje:CRM71_11840 or aok:A3BBH6_12050 or poc:NCTC13071_01080.
- NADP + D-3-Hydroxyhexanoyl-[acp] ⇌ NADPH + 3-Oxohexanoyl-[acp] in the cytosol. 3-Hydroxyhexanoyl-[Acyl-Carrier Protein] Reductase (EC 1.1.1.100, 2.3.1.85, 2.3.1.86), encoded by poc:NCTC13071_02106 or svc:STVA_45890 or sald:FVA74_12590 or poc:NCTC13071_01069.
- Myristoyl-ACP + Malonyl-acyl-carrierprotein- ⇌ 3-oxohexadecanoyl-acp + CO2 + ACP in the cytosol. 3-oxoacyl-[acyl-carrier-protein] synthase (EC 2.3.1.179, 2.3.1.180, 2.3.1.41), encoded by poc:NCTC13071_00563 or poc:NCTC13071_01070 or pje:CRM71_11840 or aok:A3BBH6_12050 or poc:NCTC13071_01080.
- NADP + 2 H+ + R-3-hydroxypalmitoyl-acyl-carrierprotein- ⇌ NADPH + 3-oxohexadecanoyl-acp in the cytosol. (3R)-3-Hydroxypalmitoyl-[acyl-carrier-protein]:NADP+ oxidoreductase (EC 1.1.1.100, 2.3.1.85, 2.3.1.86), encoded by poc:NCTC13071_02106 or svc:STVA_45890 or sald:FVA74_12590 or poc:NCTC13071_01069.
- Dodecanoyl-ACP + Malonyl-acyl-carrierprotein- ⇌ 3-oxotetradecanoyl-acp + CO2 + ACP in the cytosol. Beta-Ketoacyl-Acp Synthetase (EC 2.3.1.179, 2.3.1.180, 2.3.1.41), encoded by poc:NCTC13071_00563 or poc:NCTC13071_01070 or pje:CRM71_11840 or aok:A3BBH6_12050 or poc:NCTC13071_01080.
- NADP + HMA ⇌ NADPH + 3-oxotetradecanoyl-acp in the cytosol. 3-Oxo-Meristoyl-[Acyl-Carrier Protein] Reductase (EC 1.1.1.100, 2.3.1.85, 2.3.1.86), encoded by poc:NCTC13071_02106 or svc:STVA_45890 or sald:FVA74_12590 or poc:NCTC13071_01069.
- Hexanoyl-ACP + H+ + Malonyl-acyl-carrierprotein- ⇌ 3-oxooctanoyl-acp + CO2 + ACP in the cytosol. 3-oxo-octanoyl-[acyl-carrier protein] synthase (EC 2.3.1.179, 2.3.1.180, 2.3.1.41), encoded by poc:NCTC13071_00563 or poc:NCTC13071_01070 or pje:CRM71_11840 or aok:A3BBH6_12050 or poc:NCTC13071_01080.
- NADP + (R)-3-Hydroxyoctanoyl-[acyl-carrier protein] ⇌ NADPH + H+ + 3-oxooctanoyl-acp in the cytosol. (3R)-3-Hydroxyoctanoyl-[acyl-carrier-protein]:NADP+ oxidoreductase (EC 1.1.1.100, 2.3.1.85, 2.3.1.86), encoded by poc:NCTC13071_02106 or svc:STVA_45890 or sald:FVA74_12590 or poc:NCTC13071_01069.
- Acetyl-ACP + Malonyl-acyl-carrierprotein- ⇌ Acetoacetyl-ACP + CO2 + ACP in the cytosol. Acetoacetyl-[Acyl-Carrier Protein] Synthase (EC 2.3.1.179, 2.3.1.180, 2.3.1.41), encoded by poc:NCTC13071_00563 or poc:NCTC13071_01070 or pje:CRM71_11840 or aok:A3BBH6_12050 or poc:NCTC13071_01080.
- NADP + (R)-3-Hydroxybutanoyl-[acyl-carrier protein] ⇌ NADPH + Acetoacetyl-ACP in the cytosol. (3R)-3-Hydroxybutanoyl-[acyl-carrier protein]:NADP+ oxidoreductase (EC 1.1.1.100, 2.3.1.85, 2.3.1.86), encoded by poc:NCTC13071_02106 or svc:STVA_45890 or sald:FVA74_12590 or poc:NCTC13071_01069.
- Decanoyl-ACP + Malonyl-acyl-carrierprotein- ⇌ 3-oxododecanoyl-acp + CO2 + ACP in the cytosol. 3-oxo-dodecanoyl-[acyl-carrier protein] synthase (EC 2.3.1.179, 2.3.1.180, 2.3.1.41), encoded by poc:NCTC13071_00563 or poc:NCTC13071_01070 or pje:CRM71_11840 or aok:A3BBH6_12050 or poc:NCTC13071_01080.
- NADP + D-3-Hydroxydodecanoyl-[acp] ⇌ NADPH + 3-oxododecanoyl-acp in the cytosol. 3-Oxo-Dodecanoyl-[Acyl-Carrier Protein] Reductase (EC 1.1.1.100, 2.3.1.85, 2.3.1.86), encoded by poc:NCTC13071_02106 or svc:STVA_45890 or sald:FVA74_12590 or poc:NCTC13071_01069.
- hexadecanoyl-acp + H+ + Malonyl-acyl-carrierprotein- ⇌ 3-Oxostearoyl-[acp] + CO2 + ACP in the cytosol. 3-Oxoacyl-[Acyl-Carrier-Protein] Synthase Homolog (EC 2.3.1.-, 2.3.1.179, 2.3.1.41), encoded by poc:NCTC13071_00563 or poc:NCTC13071_01070 or pje:CRM71_11840 or aok:A3BBH6_12050 or poc:NCTC13071_01080.
- H+ + Malonyl-CoA + ACP ⇌ CoA + Malonyl-acyl-carrierprotein- in the cytosol. FabD (EC 2.3.1.39, 2.3.1.85, 2.3.1.86), encoded by poc:NCTC13071_01766.
- H2O + Octanoyl-ACP ⇌ octanoate + H+ + ACP in the cytosol. Fatty-Acyl-Acp Hydrolase (N-C8:0) (EC 3.1.2.-, 3.1.2.14), encoded by poc:NCTC13071_00845.
- H2O + Decanoyl-ACP ⇌ Decanoate + H+ + ACP in the cytosol. Fatty-Acyl-Acp Hydrolase (N-C10:0) (EC 3.1.2.-, 3.1.2.14), encoded by poc:NCTC13071_00845.
- H2O + Dodecanoyl-ACP ⇌ ddca + H+ + ACP in the cytosol. 3.1.2.21-RXN (EC 3.1.2.14), encoded by poc:NCTC13071_00845.
- NADPH + H+ + 3-Oxostearoyl-[acp] ⇌ 3-Hydroxystearoyl-[acp] + NADP in the cytosol. 3-oxoacyl-[acyl-carrier-protein] reductase (EC 1.1.1.100), encoded by poc:NCTC13071_02106 or svc:STVA_45890 or sald:FVA74_12590 or poc:NCTC13071_01069.
- 3-Hydroxystearoyl-[acp] ⇌ (2E)-Octadecenoyl-[acp] + H2O in the cytosol. 3-Hydroxyacyl-Thioester Dehydratase (EC 4.2.1.-), encoded by poc:NCTC13071_01083 or lan:Lacal_2075.
- Stearoyl-[acyl-carrier protein] + NAD ⇌ NADH + H+ + (2E)-Octadecenoyl-[acp] in the cytosol. Trans-Octadec-2-Enoyl-[Acyl-Carrier-Protein] Reductase (EC 1.3.1.-, 1.3.1.9), encoded by poc:NCTC13071_00257.
- NAD + Octanoyl-ACP ⇌ NADH + H+ + (2E)-Octenoyl-[acp] in the cytosol. Trans Oct-2-Enoyl-[Acp] Reductase (EC 1.3.1.9, 2.3.1.86), encoded by poc:NCTC13071_00257.
- D-3-Hydroxyhexanoyl-[acp] ⇌ (2E)-Hexenoyl-[acp] + H2O in the cytosol. Fatty-Acid Synthase (EC 2.3.1.85, 2.3.1.86, 4.2.1.58), encoded by poc:NCTC13071_01547 or poc:NCTC13071_01083 or lan:Lacal_2075.
- NADPH + H+ + (2E)-Hexenoyl-[acp] ⇌ NADP + Hexanoyl-ACP in the cytosol. Enoyl-[Acyl-Carrier-Protein] Reductase (Nadph) (N-C6:0) (EC 1.3.1.10, 1.3.1.39, 2.3.1.85), encoded by poc:NCTC13071_00257.
- NAD + Hexanoyl-ACP ⇌ NADH + H+ + (2E)-Hexenoyl-[acp] in the cytosol. Trans Hex-2-Enoyl-[Acp]-Reductase (EC 1.3.1.9, 2.3.1.86), encoded by poc:NCTC13071_00257.
- (R)-3-Hydroxydecanoyl-[acyl-carrier protein] ⇌ (2E)-Decenoyl-[acp] + H2O + H+ in the cytosol. Fatty-Acid Synthase (EC 2.3.1.85, 2.3.1.86, 4.2.1.58), encoded by poc:NCTC13071_01547 or poc:NCTC13071_01083 or lan:Lacal_2075.
- NAD + Decanoyl-ACP ⇌ NADH + 2 H+ + (2E)-Decenoyl-[acp] in the cytosol. 2enoyl-acp reductase (c10:0) (EC 1.3.1.9, 2.3.1.86), encoded by poc:NCTC13071_00257.
- NADPH + 2 H+ + (2E)-Decenoyl-[acp] ⇌ NADP + Decanoyl-ACP in the cytosol. Enoyl-[Acyl-Carrier-Protein] Reductase (Nadph) (N-C10:0) (EC 1.3.1.10, 2.3.1.85), encoded by poc:NCTC13071_00257.
- (R)-3-Hydroxybutanoyl-[acyl-carrier protein] ⇌ But-2-enoyl-[acyl-carrier protein] + H2O in the cytosol. Crotonoyl-[Acyl-Carrier-Protein] Hydratase (EC 4.2.1.58), encoded by poc:NCTC13071_01547 or poc:NCTC13071_01083 or lan:Lacal_2075.
- NAD + Butyryl-ACP ⇌ NADH + 2 H+ + But-2-enoyl-[acyl-carrier protein] in the cytosol. 2enoyl-acp reductase (c4:0) (EC 1.3.1.9, 2.3.1.86), encoded by poc:NCTC13071_00257.
- NADPH + 2 H+ + But-2-enoyl-[acyl-carrier protein] ⇌ NADP + Butyryl-ACP in the cytosol. Enoyl-[Acyl-Carrier-Protein] Reductase (Nadph) (N-C4:0) (EC 1.3.1.10), encoded by poc:NCTC13071_00257.
- D-3-Hydroxydodecanoyl-[acp] ⇌ (2E)-Dodecenoyl-[acp] + H2O in the cytosol. Fatty-Acid Synthase (EC 2.3.1.85, 2.3.1.86, 4.2.1.58), encoded by poc:NCTC13071_01547 or poc:NCTC13071_01083 or lan:Lacal_2075.
- NAD + Dodecanoyl-ACP ⇌ NADH + 2 H+ + (2E)-Dodecenoyl-[acp] in the cytosol. Trans Dodec-2-Enoyl-[Acp] Reductase (EC 1.3.1.9, 2.3.1.86), encoded by poc:NCTC13071_00257.
- NADPH + 2 H+ + (2E)-Dodecenoyl-[acp] ⇌ NADP + Dodecanoyl-ACP in the cytosol. Enoyl-[Acyl-Carrier-Protein] Reductase (Nadph) (N-C12:0) (EC 1.3.1.10, 1.3.1.39, 2.3.1.85), encoded by poc:NCTC13071_00257.
- HMA ⇌ (2E)-Tetradecenoyl-[acp] + H2O in the cytosol. Fatty-Acid Synthase (EC 2.3.1.85, 2.3.1.86, 4.2.1.59), encoded by poc:NCTC13071_01547 or poc:NCTC13071_01083 or lan:Lacal_2075.
- NAD + Myristoyl-ACP ⇌ NADH + 2 H+ + (2E)-Tetradecenoyl-[acp] in the cytosol. C-acyltransferase(decarboxylating, oxoacyl- and enoyl-reducing) (EC 1.3.1.9, 2.3.1.86), encoded by poc:NCTC13071_00257.
- NADP + Myristoyl-ACP ⇌ NADPH + 2 H+ + (2E)-Tetradecenoyl-[acp] in the cytosol. C-acyltransferase(decarboxylating, oxoacyl- and enoyl-reducing and (EC 1.3.1.10, 2.3.1.85), encoded by poc:NCTC13071_00257.
- R-3-hydroxypalmitoyl-acyl-carrierprotein- + 2 H+ ⇌ (2E)-Hexadecenoyl-[acp] + H2O in the cytosol. Fatty-Acid Synthase (EC 2.3.1.85, 2.3.1.86, 4.2.1.61), encoded by poc:NCTC13071_01547 or poc:NCTC13071_01083 or lan:Lacal_2075.
- NADPH + H+ + (2E)-Hexadecenoyl-[acp] ⇌ NADP + hexadecanoyl-acp in the cytosol. Hexadecanoyl-[Acyl-Carrier Protein:Malonyl-Coa (EC 1.3.1.10, 2.3.1.85), encoded by poc:NCTC13071_00257.
- NAD + hexadecanoyl-acp ⇌ NADH + H+ + (2E)-Hexadecenoyl-[acp] in the cytosol. 2enoyl-acp reductase (c16:0) (EC 1.3.1.9, 2.3.1.86), encoded by poc:NCTC13071_00257.

Subsystem: Fatty acid biosynthesis